AGORA2 Enterococcus faecium 7330884 2: Reactions with no subsystem
Organism: Enterococcus faecium 7330884 2
6 reactions and 6 genes.

1. ATP synthase (four protons for one ATP), EC 3.6.3.14
   ADP [cytosol] + 4 H+ [extracellular space] + phosphate [cytosol] -> ATP [cytosol] + H2O [cytosol] + 3 H+ [cytosol]
   Genes: unknown gene and SEM_RS12405 and unknown gene and SEM_RS12410 and unknown gene and SEM_RS12395 and SEM_RS12400 and unknown gene and SEM_RS12415

2. frdo, EC 1.18.1.2
   Reduced ferredoxin + NADP+ -> Oxidized ferredoxin + H+ + NADPH  (cytosol)

3. NADH dehydrogenase (menaquinone-8 & 0 protons), EC 1.6.5.3
   H+ + Menaquinone 8 + NADH -> Menaquinol 8 + NAD+  (cytosol)
   Genes: SEM_RS14240

4. NADH dehydrogenase (ubiquinone-8 ), EC 1.6.5.3
   H+ + NADH + Ubiquinone-8 -> NAD+ + Ubiquinol-8  (cytosol)
   Genes: SEM_RS14240

5. NADH dehydrogenase (demethylmenaquinone-8 & 0 protons), EC 1.6.5.3
   2-Demethylmenaquinone 8 + H+ + NADH -> 2-Demethylmenaquinol 8 + NAD+  (cytosol)
   Genes: SEM_RS14240

6. bio1
   0.0079397 10-Formyltetrahydrofolate + 0.0079397 2-Demethylmenaquinone 8 + 0.0079397 5-Methyltetrahydrofolate + 0.0079397 acyl carrier protein + 0.0018061 Peptidoglycan polymer (n subunits) + 0.0079397 Adenosylcobalamin + 0.0018061 Anteisoheptadecanoyllipoteichoic acid (n=24), linked, unsubstituted + 0.0018061 Anteisoheptadecanoyllipoteichoic acid (n=24), linked, N-acetyl-D-glucosamine + 0.0018061 Anteisoheptadecanoyllipoteichoic acid (n=24), linked, D-alanine substituted + 0.0018061 Anteisoheptadecanoyllipoteichoic acid (n=24), linked, glucose substituted + 0.26756 L-alanine + 0.0079397 S-Adenosyl-L-methionine + 0.1934 L-arginine + 0.14833 L-asparagine + 0.14833 L-aspartate + 41.2914 ATP + 0.0079397 calcium(2+) + 0.0079397 Chloride + 0.0085871 cardiolipin (tetraoctadecanoyl, n-C18:0) + 0.0085871 cardiolipin (14-methyl-hexadecanoyl, anteiso-C17) + 0.0085871 cardiolipin (15-methyl-hexadecanoyl, iso-C17) + 0.0079397 CoA + 0.0079397 Co2+ + 0.026124 CTP + 0.0079397 Cu2+ + 0.056954 L-cysteine + 0.016502 dATP + 0.010374 dCTP + 0.010374 dGTP + DNA replication + 0.016502 dTTP + 0.0079397 FAD + 0.0079397 Fe2+ + 0.0079397 Fe3+ + 0.261 L-glutamine + 0.261 L-glutamate + 0.40933 Glycine + 0.0018061 glycerol teichoic acid (n=45), linked, unsubstituted + 0.0018061 glycerol teichoic acid (n=45), linked, D-ala substituted + 0.0018061 glycerol teichoic acid (n=45), linked, glucose substituted + 0.0079397 Reduced glutathione + 0.042403 GTP + 41.257 H+ + 0.081948 L-histidine + 0.0018061 Isoheptadecanoyllipoteichoic acid (n=24), linked, unsubstituted + 0.0018061 Isoheptadecanoyllipoteichoic acid (n=24), linked, N-acetyl-D-glucosamine + 0.0018061 Isoheptadecanoyllipoteichoic acid (n=24), linked, D-alanine substituted + 0.0018061 Isoheptadecanoyllipoteichoic acid (n=24), linked, glucose substituted + 0.27043 L-isoleucine + 0.0079397 potassium + 0.34746 L-leucine + 0.3237 L-lysine + 0.1135 L-methionine + 0.0079397 magnesium + 0.0079397 Mn2+ + 0.0079397 Menaquinone 8 + 0.0079397 NAD+ + 0.0079397 NADP+ + 0.0085871 phosphatidylethanolamine (dioctadecanoyl, n-C18:0) + 0.0085871 Phosphatidylethanolamine (14-methyl-hexadecanoyl, anteiso-C17) + 0.0085871 Phosphatidylethanolamine (15-methyl-hexadecanoyl, iso-C17) + 0.0085871 Phosphatidylglycerol (dioctadecanoyl, n-C18:0) + 0.0085871 Phosphatidylglycerol (14-methyl-hexadecanoyl, anteiso-C17) + 0.0085871 Phosphatidylglycerol (15-methyl-hexadecanoyl, iso-C17) + 0.17619 L-phenylalanine + 0.0079397 Protoheme + 0.16103 L-proline + Protein biosynthesis + 0.0079397 Putrescine + 0.0079397 Pyridoxal 5-phosphate + 0.0079397 Ubiquinone-8 + 0.0079397 Riboflavin + RNA transcription + 0.21675 L-serine + 0.0079397 Siroheme + 0.0079397 sulfate + 0.0079397 Spermidine + 0.0018061 Stearoyllipoteichoic acid (n=24), linked, unsubstituted + 0.0018061 Stearoyllipoteichoic acid (n=24), linked, N-acetyl-D-glucosamine + 0.0018061 Stearoyllipoteichoic acid (n=24), linked, D-alanine substituted + 0.0018061 Stearoyllipoteichoic acid (n=24), linked, glucose substituted + 0.0018061 minor teichoic acid (acetylgalactosamine glucose phosphate, n=30) + 0.0079397 5,6,7,8-Tetrahydrofolate + 0.0079397 Thiamine diphosphate + 0.18684 L-threonine + 0.054496 L-tryptophan + 0.11104 L-tyrosine + 0.0018061 Undecaprenyl diphosphate + 0.028225 UTP + 0.30772 L-valine + 0.0079397 Zinc -> 0.0072242 Peptidoglycan polymer (n-1 subunits) + 41.257 ADP + 0.0079397 apoprotein + Produced biomass + 0.0079397 Cobinamide + 0.0079397 5,6-Dimethylbenzimidazole + 45.354 H2O + 41.2491 phosphate + 0.1849 Diphosphate  (cytosol)

Genes: SEM_RS12405, SEM_RS12410, SEM_RS12395, SEM_RS12400, SEM_RS12415, SEM_RS14240